One subsystem of EMBL GEMs Prevotella brevis ATCC 19188, a genome-scale metabolic model of Prevotella brevis ATCC 19188: 40 reactions and 15 genes.
The model file names no subsystems; reactions are grouped by the subsystem or pathway that their identifiers have in BiGG, VMH, KEGG or MetaCyc, so a group may be only a fragment of its pathway.

1. 4 aminobutyrate reversible transport in via proton symport
   4-Aminobutanoate [extracellular space] + H+ [extracellular space] ⇌ 4-Aminobutanoate [cytosol] + H+ [cytosol]

2. Acetaldehyde reversible transport
   Acetaldehyde [extracellular space] ⇌ Acetaldehyde [cytosol]
   Genes: none (spontaneous)

3. L alanine reversible transport via proton symport
   L-Alanine [extracellular space] + H+ [extracellular space] ⇌ L-Alanine [cytosol] + H+ [cytosol]
   Genes: WP_027454579.1 or WP_044109685.1

4. Alanine-Sodium symporter
   L-Alanine [extracellular space] + Sodium [extracellular space] → L-Alanine [cytosol] + Sodium [cytosol]
   Genes: WP_027454579.1

5. L-asparate transport via proton symport (3 H)
   L-Aspartate [extracellular space] + 3 H+ [extracellular space] → L-Aspartate [cytosol] + 3 H+ [cytosol]
   Genes: WP_027449309.1

6. Benzoate transport (diffusion)
   Benzoate [extracellular space] ⇌ Benzoate [cytosol]
   Genes: none (spontaneous)

7. Choline transport via proton symport
   Choline [extracellular space] + H+ [extracellular space] ⇌ Choline [cytosol] + H+ [cytosol]

8. CO2 transporter via diffusion
   CO2 [extracellular space] ⇌ CO2 [cytosol]
   Genes: none (spontaneous)

9. Deoxyadenosine transport in via proton symport
   Deoxyadenosine [extracellular space] + H+ [extracellular space] → Deoxyadenosine [cytosol] + H+ [cytosol]
   Genes: WP_027455869.1

10. Deoxycytidine transport in via proton symport
   Deoxycytidine [extracellular space] + H+ [extracellular space] → Deoxycytidine [cytosol] + H+ [cytosol]
   Genes: WP_027455869.1

11. Deoxyguanosine transport in via proton symport
   Deoxyguanosine [extracellular space] + H+ [extracellular space] → Deoxyguanosine [cytosol] + H+ [cytosol]
   Genes: WP_027455869.1

12. Deoxyinosine transport in via proton symport
   Deoxyinosine [extracellular space] + H+ [extracellular space] → Deoxyinosine [cytosol] + H+ [cytosol]
   Genes: WP_027455869.1

13. Deoxyribose transport via ABC system
   ATP [cytosol] + H2O [cytosol] + Deoxyribose [extracellular space] → ADP [cytosol] + H+ [cytosol] + Phosphate [cytosol] + Deoxyribose [cytosol]

14. Deoxyuridine transport in via proton symport
   Deoxyuridine [extracellular space] + H+ [extracellular space] → Deoxyuridine [cytosol] + H+ [cytosol]
   Genes: WP_027455869.1

15. Ethanolamine transport via diffusion  extracellular
   Ethanolamine [extracellular space] ⇌ Ethanolamine [cytosol]

16. L-fucose transport via proton symport
   L-Fucose [extracellular space] + H+ [extracellular space] ⇌ L-Fucose [cytosol] + H+ [cytosol]
   Genes: WP_027455490.1

17. Fumarate transport via proton symport (3 H)
   Fumarate [extracellular space] + 3 H+ [extracellular space] → Fumarate [cytosol] + 3 H+ [cytosol]
   Genes: WP_027449309.1

18. Glycolate transport via proton symport, reversible
   Glycolate [extracellular space] + H+ [extracellular space] ⇌ Glycolate [cytosol] + H+ [cytosol]

19. Glycine reversible transport via proton symport
   Glycine [extracellular space] + H+ [extracellular space] ⇌ Glycine [cytosol] + H+ [cytosol]
   Genes: WP_027454579.1

20. Guanosine transport in via proton symport
   Guanosine [extracellular space] + H+ [extracellular space] → Guanosine [cytosol] + H+ [cytosol]
   Genes: WP_027455869.1

21. Guanine reversible transport via proton symport
   Guanine [extracellular space] + H+ [extracellular space] → Guanine [cytosol] + H+ [cytosol]
   Genes: WP_081778342.1

22. H2O transport via diffusion
   H2O [extracellular space] ⇌ H2O [cytosol]
   Genes: none (spontaneous)

23. H2St
   Hydrogen sulfide [extracellular space] ⇌ Hydrogen sulfide [cytosol]
   Genes: none (spontaneous)

24. Hypoxanthine reversible transport via proton symport
   H+ [extracellular space] + Hypoxanthine [extracellular space] → H+ [cytosol] + Hypoxanthine [cytosol]
   Genes: WP_081778342.1

25. Potassium reversible transport  via proton symport
   H+ [extracellular space] + Potassium [extracellular space] → H+ [cytosol] + Potassium [cytosol]
   Genes: WP_027454930.1 or WP_027455767.1

26. Lactose transport via proton symport
   H+ [extracellular space] + Lactose [extracellular space] ⇌ H+ [cytosol] + Lactose [cytosol]

27. Malate transport via proton symport (3 H)
   3 H+ [extracellular space] + L-Malate [extracellular space] → 3 H+ [cytosol] + L-Malate [cytosol]
   Genes: WP_027449309.1

28. Maltopentaose transport via ABC system
   ATP [cytosol] + H2O [cytosol] + Maltopentaose [extracellular space] → ADP [cytosol] + H+ [cytosol] + Maltopentaose [cytosol] + Phosphate [cytosol]

29. Sodium proton antiporter  HNA is 11
   Sodium [cytosol] + H+ [extracellular space] → H+ [cytosol] + Sodium [extracellular space]
   Genes: WP_027455407.1 or WP_027455767.1 or WP_027456186.1

30. Ammonia reversible transport
   Ammonium [extracellular space] ⇌ Ammonium [cytosol]
   Genes: WP_027455644.1 or WP_081778453.1 (can also be spontaneous)

31. Nmntp
   H+ [extracellular space] + NMN [extracellular space] → H+ [cytosol] + NMN [cytosol]

32. O2 transport  diffusion
   O2 [extracellular space] ⇌ O2 [cytosol]
   Genes: none (spontaneous)

33. Phosphate reversible transport via symport
   H+ [extracellular space] + Phosphate [extracellular space] ⇌ H+ [cytosol] + Phosphate [cytosol]
   Genes: WP_081778365.1

34. Pantothenate sodium symporter
   Sodium [extracellular space] + (R)-Pantothenate [extracellular space] ⇌ Sodium [cytosol] + (R)-Pantothenate [cytosol]
   Genes: WP_027450900.1

35. Na+/Proline-L symporter
   Sodium [extracellular space] + L-Proline [extracellular space] → Sodium [cytosol] + L-Proline [cytosol]
   Genes: WP_027450900.1

36. Spermidine transport out via proton antiport
   Spermidine [cytosol] + H+ [extracellular space] → H+ [cytosol] + Spermidine [extracellular space]

37. Succintate transport via proton symport (3 H)
   3 H+ [extracellular space] + Succinate [extracellular space] → 3 H+ [cytosol] + Succinate [cytosol]
   Genes: WP_027449309.1

38. Uracil transport via facilated diffusion
   Uracil [extracellular space] ⇌ Uracil [cytosol]
   Genes: WP_044108984.1

39. Uridine transport in via proton symport
   H+ [extracellular space] + Uridine [extracellular space] → H+ [cytosol] + Uridine [cytosol]
   Genes: WP_027455869.1

40. Xanthosine transport in via proton symport
   H+ [extracellular space] + Xanthosine [extracellular space] ⇌ H+ [cytosol] + Xanthosine [cytosol]
   Genes: WP_027455869.1

Subsystem: Transport, extracellular